Murein Biosynthesis in an organism or community that the file does not name
Subsystem of carve_gram_Btheta (inestm28/BioinformaticsDissertation2022), a genome-scale metabolic model of an organism or community that the file does not name. It holds 11 reactions and 10 genes.
The model file names no subsystems; reactions are grouped by the subsystem or pathway that their identifiers have in BiGG, VMH, KEGG or MetaCyc, so a group may be only a fragment of its pathway.

- H2O + Two linked disacharide pentapeptide and tripeptide murein units (uncrosslinked, middle of chain) -> D-Alanine + Two linked disacharide tetrapeptide and tripeptide murein units (uncrosslinked, middle of chain) in the periplasm. Murein D,D-carboxypeptidase (murein5p3p) (periplasm) (EC 3.4.16.4), encoded by WP_011108299.1 or WP_011108699.1.
- 2 Undecaprenyl-diphospho-N-acetylmuramoyl-(N-acetylglucosamine)-L-ala-D-glu-meso-2,6-diaminopimeloyl-D-ala-D-ala [cytosol] -> 2 H+ [cytosol] + Two linked disacharide pentapeptide murein units (uncrosslinked, middle of chain) [periplasm] + 2 Undecaprenyl diphosphate [cytosol]. Murein polymerizing transglycosylase, encoded by WP_008763712.1 or WP_011107146.1 or WP_011107425.1 or WP_011108840.1 or (WP_008763712.1 and WP_011107146.1) or (WP_008763712.1 and WP_011107425.1) or (WP_008763712.1 and WP_011107650.1).
- Two linked disacharide pentapeptide murein units (uncrosslinked, middle of chain) -> D-Alanine + Two disacharide linked murein units, pentapeptide crosslinked tetrapeptide (A2pm->D-ala) (middle of chain) in the periplasm. Murein crosslinking transpeptidase 1A:(A2pm->D-ala) (periplasm), encoded by WP_008762750.1 or WP_011107425.1 or WP_162303159.1.
- H2O + Two disacharide linked murein units, pentapeptide crosslinked tetrapeptide (A2pm->D-ala) (middle of chain) -> D-Alanine + Two disacharide linked murein units, tetrapeptide corsslinked tetrapeptide (A2pm->D-ala) (middle of chain) in the periplasm. Murein D,D-carboxypeptidase (murein5px4p) (periplasm) (EC 3.4.16.4), encoded by WP_011108299.1 or WP_011108699.1.
- Two linked disacharide pentapeptide murein units (uncrosslinked, middle of chain) -> D-Alanyl-D-alanine + Two disacharide linked murein units, pentapeptide corsslinked tripeptide (A2pm->A2pm) (middle of chain) in the periplasm. Murein crosslinking transpeptidase 1B:(A2pm->A2pm) (periplasm), encoded by WP_008762750.1 or WP_011107425.1.
- H2O + Two disacharide linked murein units, pentapeptide corsslinked tripeptide (A2pm->A2pm) (middle of chain) -> D-Alanyl-D-alanine + Two disacharide linked murein units, tripeptide crosslinked tripeptide (A2pm->A2pm) (middle of chain) in the periplasm. Murein L,D-carboxypeptidase (murein5px3p) (periplasm) (EC 3.4.17.13), no gene assigned.
- H2O + Two linked disacharide pentapeptide murein units (uncrosslinked, middle of chain) -> D-Alanine + Two linked disacharide pentapeptide and tetrapeptide murein units (uncrosslinked, middle of chain) in the periplasm. Murein D,D-carboxypeptidase (murein5p5p) (periplasm) (EC 3.4.16.4), encoded by WP_011108299.1 or WP_011108699.1.
- H2O + Two linked disacharide pentapeptide and tetrapeptide murein units (uncrosslinked, middle of chain) -> D-Alanine + Two linked disacharide tetrapeptide murein units (uncrosslinked, middle of chain) in the periplasm. Murein D,D-carboxypeptidase (murein5p4p) (periplasm) (EC 3.4.16.4), encoded by WP_011108299.1 or WP_011108699.1.
- Two linked disacharide pentapeptide murein units (uncrosslinked, middle of chain) [periplasm] + Undecaprenyl-diphospho-N-acetylmuramoyl-(N-acetylglucosamine)-L-ala-D-glu-meso-2,6-diaminopimeloyl-D-ala-D-ala [cytosol] -> H+ [cytosol] + Three linked disacharide pentapeptide murein units (uncrosslinked, middle of chain) [periplasm] + Undecaprenyl diphosphate [cytosol]. Murein polymerizing transglycosylase 2 (three linked units), encoded by WP_008763712.1 or WP_011107146.1 or WP_011108318.1 or (WP_008763712.1 and WP_011107146.1) or (WP_008763712.1 and WP_011107425.1) or (WP_008763712.1 and WP_011107650.1).
- Three linked disacharide pentapeptide murein units (uncrosslinked, middle of chain) -> 2 D-Alanine + Three disacharide linked murein units (pentapeptide crosslinked tetrapeptide (A2pm->D-ala) tetrapeptide corsslinked tetrapeptide (A2pm->D-ala)) (middle of chain) in the periplasm. Murein crosslinking transpeptidase 1A:(A2pm->D-ala) (periplasm), encoded by WP_008762750.1 or WP_011107425.1 or WP_162303159.1.
- H2O + Three disacharide linked murein units (pentapeptide crosslinked tetrapeptide (A2pm->D-ala) tetrapeptide corsslinked tetrapeptide (A2pm->D-ala)) (middle of chain) -> D-Alanine + Three disacharide linked murein units (tetrapeptide crosslinked tetrapeptide (A2pm->D-ala) & tetrapeptide corsslinked tetrapeptide (A2pm->D-ala)) (middle of chain) in the periplasm. Murein D,D-carboxypeptidase (murein5px4px4p) (periplasm) (EC 3.4.16.4), encoded by WP_011108299.1 or WP_011108699.1.